Selenocompound metabolism in Yersinia enterocolitica subsp. palearctica serotype O:9 / biotype 3 (strain 105.5R(r))
Subsystem of Path2Models BMID000000140565, a genome-scale metabolic model of Yersinia enterocolitica subsp. palearctica serotype O:9 / biotype 3 (strain 105.5R(r)). It holds 12 reactions and 13 genes.
The model assigns no subsystems; reactions are grouped by the KEGG pathway of their KEGG reaction, so a group may be only a fragment of its pathway. Arrows are two-way because the pipeline did not curate directions.

1. Hydrogen selenide:NADP+ oxidoreductase (MNXR15372_i), EC 1.8.1.2, 1.8.1.9
   2 H(+) + 3 H2O + 3 NADP(+) + hydrogen selenide ⇌ 5 H(+) + selenous acid + 3 NADPH  (intracellular)
   Genes: YE105_C2600

2. ATP:selenide, water phosphotransferase (MNXR4805_i), EC 2.7.9.3
   H2O + ATP + hydrogen selenide ⇌ H(+) + selenophosphate + AMP + phosphate  (intracellular)
   Genes: YE105_C2296

3. selenophosphate:L-seryl-tRNASec selenium transferase (MNXR55909_i), EC 2.9.1.1
   H(+) + phosphate + L-selenocysteinyl-tRNA(Sec) ⇌ selenophosphate + L-seryl-tRNA(Sec)  (intracellular)
   Genes: YE105_C3489 or YE105_C3858

4. L-selenocysteine selenide-lyase (L-alanine-forming) (MNXR57189_i), EC 4.4.1.16
   H(+) + L-alanine zwitterion + an oxidized electron acceptor + hydrogen selenide ⇌ AH2 + L-selenocysteine zwitterion  (intracellular)
   Genes: YE105_C2025

5. O-phosphorylhomoserine:selenocysteine Se-(3-amino-3-carboxypropyl)transferase (MNXR15849_i), EC 2.5.1.-, 2.5.1.48
   H(+) + O-phosphonato-L-homoserine(2-) + L-selenocysteine zwitterion ⇌ H(+) + L-selenocystathionine + phosphate  (intracellular)
   Genes: YE105_C0113

6. O4-succinyl-L-homoserine:L-selenocysteine Se-(3-amino-3-carboxypropyl)transferase (MNXR11613_i), EC 2.5.1.48
   H(+) + L-selenocystathionine + succinate(2-) ⇌ L-selenocysteine zwitterion + O-succinyl-L-homoserinate(1-)  (intracellular)
   Genes: YE105_C0113

7. Selenocystathionine L-homocysteine-lyase (deaminating) (MNXR15847_i), EC 4.4.1.8
   2 H(+) + NH4(+) + pyruvate + selenohomocysteine ⇌ 2 H(+) + L-selenocystathionine + H2O  (intracellular)
   Genes: YE105_C2198 or YE105_C3346

8. ATP:selenate adenylyltransferase (MNXR55908_i), EC 2.7.7.4
   2 H(+) + selenic acid + ATP ⇌ 2 H(+) + diphosphate(3-) + adenosine 5'-phosphoselenate  (intracellular)
   Genes: YE105_C0745 or YE105_C0746

9. Selenomethionine:tRNAMet ligase (AMP-forming) (MNXR59708_i), EC 6.1.1.10
   diphosphate(3-) + AMP + Sem-tRNA(Met) ⇌ L-selenomethionine + ATP + tRNA(Met)  (intracellular)
   Genes: YE105_C1493

10. 5-methyltetrahydropteroyltri-L-glutamate:L-selenohomocysteine Se-methyltransferase (MNXR61122_i), EC 2.1.1.13, 2.1.1.14
   5 H(+) + L-selenomethionine + tetrahydropteroyltri-L-glutamate(4-) ⇌ 5 H(+) + selenohomocysteine + 5-methyltetrahydropteroyltri-L-glutamate(4-)  (intracellular)
   Genes: YE105_C0249 or YE105_C3593

11. Se-methyl-L-selenocysteine methaneselenol-lyase (deaminating; pyruvate-forming) (MNXR61123_i), EC 4.4.1.16
   H2O + Se-methyl-L-selenocysteine zwitterion ⇌ NH4(+) + pyruvate + methylselenol  (intracellular)
   Genes: YE105_C2025

12. methaneselenol:NADP+ oxidoreductase (MNXR61128_i), EC 1.8.1.9
   2 H2O + 2 NADP(+) + methylselenol ⇌ 2 H(+) + Methylselenic acid + 2 NADPH  (intracellular)
   Genes: YE105_C2600

Genes: YE105_C2600, YE105_C2296, YE105_C1493, YE105_C0113, YE105_C2025, YE105_C0745, YE105_C0746, YE105_C3489, YE105_C3858, YE105_C2198, YE105_C3346, YE105_C0249, YE105_C3593